SRR9206461.asm1 (Gibbons-Lab/2021_microbiome_course_data): NAD Metabolism
Organism: an organism or community that the file does not name
7 reactions and 6 genes.
The model file names no subsystems; reactions are grouped by the subsystem or pathway that their identifiers have in BiGG, VMH, KEGG or MetaCyc, so a group may be only a fragment of its pathway.

1. Deamino-NAD+ nucleotidohydrolase, EC 3.6.1.22, 3.6.1.9
   Deamino-NAD+ + H2O -> AMP + 2 H+ + Nicotinate D-ribonucleotide  (cytosol)
   Genes: k141_46_3

2. 5'-nucleotidase, EC 3.1.3.-, 3.1.3.5
   H2O + Nicotinate D-ribonucleotide -> Nicotinate D-ribonucleoside + Phosphate  (cytosol)
   Genes: k141_38_300

3. Nicotinate-mononucleotide adenylyltransferase, EC 6.3.5.1
   ATP + Deamino-NAD+ + L-Glutamine + H2O -> AMP + L-Glutamate + H+ + NAD+ + Diphosphate  (cytosol)
   Genes: k141_12_44 or k141_14_80

4. Nicotinamide ribonucleotide phosphohydrolase, EC 3.1.3.-, 3.1.3.5
   H2O + NMN -> Phosphate + N Ribosylnicotinamide  (cytosol)
   Genes: k141_38_300

5. Purine nucleoside phosphorylase, EC 2.4.2.1
   Phosphate + N Ribosylnicotinamide <-> H+ + Nicotinamide + Alpha-D-Ribose 1-phosphate  (cytosol)
   Genes: k141_62_23 or k141_67_61

6. NMN synthetase, EC 2.4.2.12
   H+ + Nicotinamide + 5-Phospho-alpha-D-ribose 1-diphosphate -> NMN + Diphosphate  (cytosol)

7. Nucleotide phosphatase, EC 2.4.2.1
   H+ + Nicotinate + Alpha-D-Ribose 1-phosphate -> Nicotinate D-ribonucleoside + Phosphate  (cytosol)
   Genes: k141_67_61